Cardiolipin Biosynthesis CL(11:0/i-13:0/18:0/24:0) (SMP0187236)

Organism: Homo sapiens
Category: Metabolite Pathway / Metabolic

Summary
Cardiolipin (CL) is an important component of the inner mitochondrial membrane where it constitutes about 20% of the total lipid composition. It is essential for the optimal function of numerous enzymes that are involved in mitochondrial energy metabolism (Wikipedia). Cardiolipin biosynthesis occurs mainly in the mitochondria, but there also exists an alternative synthesis route for CDP-diacylglycerol that takes place in the endoplasmic reticulum. This second route may supplement this pathway. All membrane-localized enzymes are coloured dark green in the image. First, dihydroxyacetone phosphate (or glycerone phosphate) from glycolysis is used by the cytosolic enzyme glycerol-3-phosphate dehydrogenase [NAD(+)] to synthesize sn-glycerol 3-phosphate. Second, the mitochondrial outer membrane enzyme glycerol-3-phosphate acyltransferase esterifies an acyl-group to the sn-1 position of sn-glycerol 3-phosphate to form 1-acyl-sn-glycerol 3-phosphate (lysophosphatidic acid or LPA). Third, the enzyme 1-acyl-sn-glycerol-3-phosphate acyltransferase converts LPA into phosphatidic acid (PA or 1,2-diacyl-sn-glycerol 3-phosphate) by esterifying an acyl-group to the sn-2 position of the glycerol backbone. PA is then transferred to the inner mitochondrial membrane to continue cardiolipin synthesis. Fourth, magnesium-dependent phosphatidate cytidylyltransferase catalyzes the conversion of PA into CDP-diacylglycerol. Fifth, CDP-diacylglycerol--glycerol-3-phosphate 3-phosphatidyltransferase synthesizes phosphatidylglycerophosphate (PGP). Sixth, phosphatidylglycerophosphatase and protein-tyrosine phosphatase dephosphorylates PGP to form phosphatidylglycerol (PG). Last, cardiolipin synthase catalyzes the synthesis of cardiolipin by transferring a phosphatidyl group from a second CDP-diacylglycerol to PG. It requires a divalent metal cation cofactor.

Reactions among these elements
1. Dihydroxyacetone phosphate + NADH => Glycerol 3-phosphate + NAD; enzyme: Glycerol-3-phosphate dehydrogenase [NAD(+)], cytoplasmic (GPD1)

Proteins
Glycerol-3-phosphate dehydrogenase [NAD(+)], cytoplasmic (GPD1, P21695); 1-Acyl-sn-glycerol-3-phosphate acyltransferase epsilon (AGPAT5, Q9NUQ2); Phosphatidate cytidylyltransferase 2 (CDS2, O95674); CDP-diacylglycerol--glycerol-3-phosphate 3-phosphatidyltransferase, mitochondrial (PGS1, Q32NB8); Phosphatidylglycerophosphatase and protein-tyrosine phosphatase 1 (PTPMT1, Q8WUK0); Cardiolipin synthase (CRLS1, Q9UJA2); Glycerol-3-phosphate acyltransferase

Genes in the diagram
GPAM

Metabolites
CDP-DG(18:0/24:0); Coenzyme A; Cytidine monophosphate; Cytidine triphosphate; Dihydroxyacetone phosphate; Glycerol 3-phosphate; Hydrogen Ion; Isotridecanoyl-CoA; NAD; NADH; PG(16:0/16:0); Phosphate; Pyrophosphate; Undecanoyl-CoA; Water

References
PMID 16678169, PMID 21173190, PMID 22409430, PMID 18238778, PMID 16460752, PMID 24549054, PMID 7772607, PMID 14702039, PMID 17974005